One subsystem of CC (cumbof/muODE), a genome-scale metabolic model of an organism or community that the file does not name: 7 reactions.

1. fumarate reductase, EC 1.3.5.1
   Fumarate + Menaquinol 8 → Succinate + Menaquinone 8  (cytosol)

2. fumarate reductase complex (i.e. FRD, involved in anaerobic respiration, repressed in aerobic respiration), EC 1.3.5.1
   Succinate + Ubiquinone-8 → Fumarate + Ubiquinol-8  (cytosol)

3. fumarate reductase, EC 1.3.5.1
   Fumarate + 2-Demethylmenaquinol 8 → Succinate + 2-Demethylmenaquinone 8  (cytosol)

4. Succinic dehydrogenase, EC 1.3.5.1
   Succinate + Ubiquinone-6 → Fumarate + Ubiquinol-6  (cytosol)

5. fumarate reductase, EC 1.3.5.1
   Fumarate + Menaquinol6 → Succinate + Menaquinone6  (cytosol)

6. succinate dehydrogenase (menaquinol 7:0 proton), EC 1.3.5.1
   Fumarate [cytosol] + mql7 [extracellular space] ⇌ Succinate [cytosol] + Menaquinone 7 [extracellular space]

7. succinate dehydrogenase (methylmenaquinol 7: 0proton), EC 1.3.5.1
   Fumarate [cytosol] + methymenaquinol 7 [extracellular space] → Succinate [cytosol] + methylmenaquinone 7 [extracellular space]

Subsystem: aerobic respiration I (cytochrome c)